Alanine and aspartate metabolism in Lactobacillus paracasei UW1
Subsystem of AGORA2 Lactobacillus paracasei UW1, a genome-scale metabolic model of Lactobacillus paracasei UW1, version 2.01. It holds 10 reactions and 13 genes.
Reactions are grouped by the subsystem they have in other AGORA2 strains.

1. L-alanine dehydrogenase, EC 1.4.1.1
   L-alanine + H2O + NAD+ → H+ + NADH + Ammonium + Pyruvate  (cytoplasm)
   Genes: 1051660.3.2223.peg

2. Alanine Racemase, EC 5.1.1.1
   L-alanine ⇌ D-alanine  (cytoplasm)
   Genes: 1051660.3.2560.peg
   Rhea 20252; KEGG R00401; MetaNetX MNXR95693

3. D-alanine--D-alanine ligase (EC 6.3.2.4)
   2 D-alanine + ATP → ADP + D-Alanyl-D-alanine + H+ + phosphate  (cytoplasm)
   MetaNetX MNXR614

4. N-Acetyl-L-Aspartate Amidohydrolase, EC 3.5.1.15
   N-acetyl-L-aspartate(2-) + H2O → Acetate + L-aspartate  (cytoplasm)
   Genes: WP_003599198.1 or LCAUW1_RS04640
   MetaNetX MNXR101806

5. Argininosuccinate Synthase, EC 6.3.4.5
   L-aspartate + ATP + L-citrulline → AMP + N(omega)-(L-Arginino)succinate + H+ + Diphosphate  (cytoplasm)
   Genes: 1051660.3.2777_23.peg
   Rhea 10935; KEGG R01954; MetaNetX MNXR95949

6. Argininosuccinate Lyase, EC 4.3.2.1
   N(omega)-(L-Arginino)succinate ⇌ L-arginine + Fumarate  (cytoplasm)
   Genes: 1051660.3.1122_25.peg or 1051660.3.2778_26.peg
   Rhea 24023; KEGG R01086; MetaNetX MNXR95948

7. Asparagine Synthase (Glutamine-Hydrolysing), EC 6.3.5.4
   L-aspartate + ATP + L-glutamine + H2O → AMP + L-asparagine + L-glutamate + H+ + Diphosphate  (cytoplasm)
   Genes: 1051660.3.2209_11.peg
   Rhea 12231; KEGG R00578; MetaNetX MNXR96059

8. L-Asparagine Amidohydrolase / Cyanoamino Acid Metabolism / Nitrogen Metabolism Ec:3.5.1.1 Ec:3.5.1.38
   L-asparagine + H2O → L-aspartate + Ammonium  (cytoplasm)
   Genes: 1051660.3.2314_15.peg
   MetaNetX MNXR81754

9. L-aspartase, EC 4.3.1.1
   L-aspartate → Fumarate + Ammonium  (cytoplasm)
   Genes: WP_003600187.1 or LCAUW1_RS00770
   Rhea 16604; KEGG R00490; MetaNetX MNXR96099

10. Aspartate Transaminase, EC 2.6.1.1
   2-Oxoglutarate + L-aspartate ⇌ L-glutamate + Oxaloacetate  (cytoplasm)
   Genes: 1051660.3.1512.peg or 1051660.3.276.peg
   Rhea 21827; KEGG R00355; MetaNetX MNXR96079